One subsystem of Phenylobacterium-zucineum (paromita98/RECONSTRUCTION-OF-GENOME-SCALE-METABOLIC-MODEL), a genome-scale metabolic model of Phenylobacterium zucineum: 6 reactions and 6 genes.

1. Dodecanoyl-[acyl-carrier-protein] hydrolase, EC 3.1.2.21
   H2O + Dodecanoyl-ACP -> H+ + ACP + ddca  (cytosol)
   Genes: NC_011143_1_166712_164898 or NC_011143_1_252048_249799 or NC_011144_1_1187991_1190270 or NC_011144_1_1671733_1669280 or NC_011144_1_1673656_1675590 or NC_011144_1_3221636_3219561

2. fatty-acyl-ACP hydrolase, EC 3.1.2.14
   H2O + Decanoyl-ACP -> H+ + ACP + Decanoate  (cytosol)

3. fatty-acyl-ACP hydrolase, EC 3.1.2.14
   H2O + Myristoyl-ACP -> H+ + ACP + Myristic acid  (cytosol)

4. fatty-acyl-ACP hydrolase, EC 3.1.2.14
   H2O + Octanoyl-ACP -> H+ + ACP + octanoate  (cytosol)

5. fatty-acyl-ACP hydrolase, EC 3.1.2.14
   H2O + Octadecanoyl-ACP -> H+ + ACP + ocdca  (cytosol)

6. RXN-9548, EC 3.1.2.14
   H2O + Stearoyl-[acyl-carrier protein] -> H+ + ACP + ocdca  (cytosol)

Subsystem: palmitoleate biosynthesis II (plants and bacteria)